formaldehyde oxidation I in an organism or community that the file does not name
Subsystem of Mergem of draft translated to metanetx (mergem v1.1.0) (natJimenez/eukaryo_methods), a genome-scale metabolic model of an organism or community that the file does not name. It holds 3 reactions and 4 genes.
The model file names no subsystems; reactions are grouped by the subsystem or pathway that their identifiers have in BiGG, VMH, KEGG or MetaCyc, so a group may be only a fragment of its pathway.

- D-glucopyranose 6-phosphate + NADP+ → 6-phospho D-glucono-1,5-lactone + NADPH + H+ in the cytosol. glucose-6-phosphate dehydrogenase, encoded by gp_EGW__ONE____ONE____THREE____EIGHT____ZERO______FOUR____SIX______ONE__ or gp_EGV__NINE____SIX____SIX____ZERO____SEVEN______FOUR____SIX______ONE__.
- 6-phospho D-glucono-1,5-lactone + H2O → H+ + D-gluconate 6-phosphate in the cytosol. 6-phosphogluconolactonase, encoded by gp_EGV__NINE____SEVEN____FOUR____SEVEN____FIVE______FOUR____SIX______ONE__ or gp_EGV__NINE____SIX____SIX____ZERO____SEVEN______FOUR____SIX______ONE__.
- D-gluconate 6-phosphate + NAD+ → D-ribulose 5-phosphate + CO2 + NADH in the cytosol. 6-phosphogluconate dehydrogenase, encoded by gp_EGW__ZERO____EIGHT____FOUR____ZERO____ONE______FOUR____SIX______ONE__.

Genes: gp_EGV__NINE____SEVEN____FOUR____SEVEN____FIVE______FOUR____SIX______ONE__, gp_EGV__NINE____SIX____SIX____ZERO____SEVEN______FOUR____SIX______ONE__, gp_EGW__ONE____ONE____THREE____EIGHT____ZERO______FOUR____SIX______ONE__, gp_EGW__ZERO____EIGHT____FOUR____ZERO____ONE______FOUR____SIX______ONE__